# 2-Oxocarboxylic acid metabolism - Persephonella marina
KEGG pathway pmx01210
Organism: Persephonella marina (Prokaryotes > Bacteria > Aquificota > Persephonella)
Genes are placed on KEGG's reference pathway by orthology. The organism may not use every step.
Class: Pathway map

[Valine/isoleucine biosynthesis, pyruvate => valine / 2-oxobutanoate => isoleucine (module M00019, complete in this genome)]
1) Pyruvate => (S)-2-Acetolactate. (S)-2-Acetolactate + CO2 <=> 2 Pyruvate (R00226, EC 2.2.1.6). Catalysed by acetolactate synthase I/II/III large subunit: ilvB (PERMA_0158); acetolactate synthase I/III small subunit: ilvN (PERMA_0157).
2) (S)-2-Acetolactate <=> 3-Hydroxy-3-methyl-2-oxobutanoic acid (R05071, EC 1.1.1.86). Catalysed by ketol-acid reductoisomerase: ilvC (PERMA_0155).
3) 3-Hydroxy-3-methyl-2-oxobutanoic acid => (R)-2,3-Dihydroxy-3-methylbutanoate. (R)-2,3-Dihydroxy-3-methylbutanoate + NADP+ <=> 3-Hydroxy-3-methyl-2-oxobutanoic acid + NADPH + H+ (R04440, EC 1.1.1.86). Catalysed by ketol-acid reductoisomerase: ilvC.
- Alternative to steps 2-3: (S)-2-Acetolactate => (R)-2,3-Dihydroxy-3-methylbutanoate. (R)-2,3-Dihydroxy-3-methylbutanoate + NADP+ <=> (S)-2-Acetolactate + NADPH + H+ (R04439, EC 1.1.1.86). Catalysed by ketol-acid reductoisomerase: ilvC.
4) (R)-2,3-Dihydroxy-3-methylbutanoate => 3-Methyl-2-oxobutanoic acid. (R)-2,3-Dihydroxy-3-methylbutanoate <=> 3-Methyl-2-oxobutanoic acid + H2O (R04441, EC 4.2.1.9). Catalysed by dihydroxy-acid dehydratase: ilvD (PERMA_0558).
5) 3-Methyl-2-oxobutanoic acid <=> L-Valine. L-Valine + 2-Oxoglutarate <=> 3-Methyl-2-oxobutanoic acid + L-Glutamate (R01214, EC 2.6.1.42). Catalysed by branched-chain amino acid aminotransferase: ilvE (PERMA_1229).
6) New starting compound: 2-Oxobutanoate => (S)-2-Aceto-2-hydroxybutanoate. Pyruvate + 2-Oxobutanoate <=> (S)-2-Aceto-2-hydroxybutanoate + CO2 (R08648, EC 2.2.1.6). Catalysed by acetolactate synthase I/II/III large subunit: ilvB; acetolactate synthase I/III small subunit: ilvN.
7) (S)-2-Aceto-2-hydroxybutanoate <=> (R)-3-Hydroxy-3-methyl-2-oxopentanoate (R05069, EC 1.1.1.86). Catalysed by ketol-acid reductoisomerase: ilvC.
8) (R)-3-Hydroxy-3-methyl-2-oxopentanoate => (R)-2,3-Dihydroxy-3-methylpentanoate. (R)-2,3-Dihydroxy-3-methylpentanoate + NADP+ <=> (R)-3-Hydroxy-3-methyl-2-oxopentanoate + NADPH + H+ (R05068, EC 1.1.1.86). Catalysed by ketol-acid reductoisomerase: ilvC.
9) (R)-2,3-Dihydroxy-3-methylpentanoate => (S)-3-Methyl-2-oxopentanoic acid. (R)-2,3-Dihydroxy-3-methylpentanoate <=> (S)-3-Methyl-2-oxopentanoic acid + H2O (R05070, EC 4.2.1.9). Catalysed by dihydroxy-acid dehydratase: ilvD.
10) (S)-3-Methyl-2-oxopentanoic acid <=> L-Isoleucine. L-Isoleucine + 2-Oxoglutarate <=> (S)-3-Methyl-2-oxopentanoic acid + L-Glutamate (R02199, EC 2.6.1.42). Catalysed by branched-chain amino acid aminotransferase: ilvE.

[Citrate cycle, first carbon oxidation, oxaloacetate => 2-oxoglutarate (module M00010, complete in this genome)]
1) Oxaloacetate + Acetyl-CoA => Citrate. Citrate + CoA <=> Acetyl-CoA + H2O + Oxaloacetate (R00351, EC 2.3.3.5). Catalysed by 2-methylcitrate synthase: PERMA_1528.
2) Citrate => Isocitrate. Citrate <=> cis-Aconitate + H2O (R01325, EC 4.2.1.3). Catalysed by aconitate hydratase 2 / 2-methylisocitrate dehydratase: acnB (PERMA_1441). Then: Isocitrate <=> cis-Aconitate + H2O (R01900, EC 4.2.1.3). Catalysed by aconitate hydratase 2 / 2-methylisocitrate dehydratase: acnB. Alternatively: Citrate <=> Isocitrate (R01324, EC 4.2.1.3). Catalysed by aconitate hydratase 2 / 2-methylisocitrate dehydratase: acnB.
3) Isocitrate => 2-Oxoglutarate. Isocitrate + NADP+ <=> Oxalosuccinate + NADPH + H+ (R01899, EC 1.1.1.42). Catalysed by isocitrate dehydrogenase: PERMA_1716. Then: Oxalosuccinate <=> 2-Oxoglutarate + CO2 (R00268, EC 1.1.1.42). Catalysed by isocitrate dehydrogenase: PERMA_1716. Alternatively: Isocitrate + NADP+ <=> 2-Oxoglutarate + CO2 + NADPH + H+ (R00267, EC 1.1.1.42). Catalysed by isocitrate dehydrogenase: PERMA_1716.

[Ornithine biosynthesis, glutamate => ornithine (module M00028, complete in this genome)]
1) L-Glutamate => N-Acetyl-L-glutamate. Acetyl-CoA + L-Glutamate <=> CoA + N-Acetyl-L-glutamate (R00259, EC 2.3.1.1). Catalysed by amino-acid N-acetyltransferase: PERMA_1160; glutamate N-acetyltransferase / amino-acid N-acetyltransferase: argJ (PERMA_1638).
2) N-Acetyl-L-glutamate => N-Acetyl-L-glutamate 5-phosphate. ATP + N-Acetyl-L-glutamate <=> ADP + N-Acetyl-L-glutamate 5-phosphate (R02649, EC 2.7.2.8). Catalysed by acetylglutamate kinase: argB (PERMA_1517).
3) N-Acetyl-L-glutamate 5-phosphate => N-Acetyl-L-glutamate 5-semialdehyde. N-Acetyl-L-glutamate 5-semialdehyde + Orthophosphate + NADP+ <=> N-Acetyl-L-glutamate 5-phosphate + NADPH + H+ (R03443, EC 1.2.1.38). Catalysed by N-acetyl-gamma-glutamyl-phosphate reductase: argC (PERMA_0431).
4) N-Acetyl-L-glutamate 5-semialdehyde => N-Acetylornithine. N-Acetylornithine + 2-Oxoglutarate <=> N-Acetyl-L-glutamate 5-semialdehyde + L-Glutamate (R02283, EC 2.6.1.11). Catalysed by acetylornithine/N-succinyldiaminopimelate aminotransferase: PERMA_0177.
5) N-Acetylornithine => L-Ornithine. N-Acetylornithine + L-Glutamate <=> L-Ornithine + N-Acetyl-L-glutamate (R02282, EC 2.3.1.35). Catalysed by glutamate N-acetyltransferase / amino-acid N-acetyltransferase: argJ.

[Leucine biosynthesis, 2-oxoisovalerate => 2-oxoisocaproate (module M00432, complete in this genome)]
1) 3-Methyl-2-oxobutanoic acid + Acetyl-CoA => alpha-Isopropylmalate. alpha-Isopropylmalate + CoA <=> Acetyl-CoA + 3-Methyl-2-oxobutanoic acid + H2O (R01213, EC 2.3.3.13). Catalysed by 2-isopropylmalate synthase: leuA (PERMA_0913), PERMA_1079.
2) alpha-Isopropylmalate => (2R,3S)-3-Isopropylmalate. alpha-Isopropylmalate <=> 2-Isopropylmaleate + H2O (R03968, EC 4.2.1.33). Catalysed by 3-isopropylmalate/(R)-2-methylmalate dehydratase large subunit: leuC (PERMA_1717); 3-isopropylmalate/(R)-2-methylmalate dehydratase small subunit: leuD (PERMA_0505). Then: (2R,3S)-3-Isopropylmalate <=> 2-Isopropylmaleate + H2O (R04001, EC 4.2.1.33). Catalysed by 3-isopropylmalate/(R)-2-methylmalate dehydratase large subunit: leuC; 3-isopropylmalate/(R)-2-methylmalate dehydratase small subunit: leuD.
3) (2R,3S)-3-Isopropylmalate => 4-Methyl-2-oxopentanoate. (2R,3S)-3-Isopropylmalate + NAD+ <=> (2S)-2-Isopropyl-3-oxosuccinate + NADH + H+ (R04426, EC 1.1.1.85). Catalysed by 3-isopropylmalate dehydrogenase: leuB (PERMA_0387). Then: 4-Methyl-2-oxopentanoate + CO2 <=> (2S)-2-Isopropyl-3-oxosuccinate (R01652). Non-enzymatic.

[Isoleucine biosynthesis, pyruvate => 2-oxobutanoate (module M00535, partly present)]
1) Pyruvate => (R)-2-Methylmalate. Reaction R07399. No gene is listed for this step.
2) (R)-2-Methylmalate => 2-Methylmaleate. (R)-2-Methylmalate <=> 2-Methylmaleate + H2O (R03896, EC 4.2.1.35). Catalysed by 3-isopropylmalate/(R)-2-methylmalate dehydratase large subunit: leuC; 3-isopropylmalate/(R)-2-methylmalate dehydratase small subunit: leuD.
3) 2-Methylmaleate => D-erythro-3-Methylmalate. 2-Methylmaleate + H2O <=> D-erythro-3-Methylmalate (R03898, EC 4.2.1.35). Catalysed by 3-isopropylmalate/(R)-2-methylmalate dehydratase large subunit: leuC; 3-isopropylmalate/(R)-2-methylmalate dehydratase small subunit: leuD.
4) D-erythro-3-Methylmalate => 2-Oxobutanoate. 2-Oxobutanoate + CO2 + NADH + H+ <=> D-erythro-3-Methylmalate + NAD+ (R00994, EC 1.1.1.85). Catalysed by 3-isopropylmalate dehydrogenase: leuB.

[Further reactions]
- L-Aspartate => 4-Phospho-L-aspartate. ATP + L-Aspartate <=> ADP + 4-Phospho-L-aspartate (R00480, EC 2.7.2.4). Catalysed by aspartate kinase: PERMA_1634.
- 4-Phospho-L-aspartate => L-Aspartate 4-semialdehyde. L-Aspartate 4-semialdehyde + Orthophosphate + NADP+ <=> 4-Phospho-L-aspartate + NADPH + H+ (R02291, EC 1.2.1.11). Catalysed by aspartate-semialdehyde dehydrogenase: asd (PERMA_0373).
- Links 2-Oxoglutarate + L-Phenylalanine and L-Glutamate + Phenylpyruvate. L-Phenylalanine + 2-Oxoglutarate <=> Phenylpyruvate + L-Glutamate (R00694, EC 2.6.1.1). Catalysed by aspartate aminotransferase: PERMA_0163.
- Links 2-Oxoglutarate + L-Tyrosine and L-Glutamate + 3-(4-Hydroxyphenyl)pyruvate. L-Tyrosine + 2-Oxoglutarate <=> 3-(4-Hydroxyphenyl)pyruvate + L-Glutamate (R00734, EC 2.6.1.1). Catalysed by aspartate aminotransferase: PERMA_0163.
- 2-Oxoglutarate => Succinyl-CoA. 2 Reduced ferredoxin + Succinyl-CoA + CO2 + 2 H+ <=> 2 Oxidized ferredoxin + 2-Oxoglutarate + CoA (R01197, EC 1.2.7.11, 1.2.7.3). Catalysed by 2-oxoglutarate/2-oxoacid ferredoxin oxidoreductase subunit alpha: PERMA_1135; 2-oxoglutarate/2-oxoacid ferredoxin oxidoreductase subunit beta: orB (PERMA_1136).
- 2-Oxoglutarate => Succinyl-CoA. 2-Oxoglutarate + CoA + NAD+ <=> Succinyl-CoA + CO2 + NADH + H+ (R08549, EC 1.2.1.105). Catalysed by dihydrolipoyl dehydrogenase: lpdA (PERMA_0560).
- 2-Oxoadipate => Glutaryl-CoA. 2-Oxoadipate + CoA + NAD+ <=> Glutaryl-CoA + CO2 + NADH + H+ (R01933, EC 1.2.1.-). Catalysed by dihydrolipoyl dehydrogenase: lpdA.
- Pyruvate => Acetyl-CoA. Pyruvate + CoA + NAD+ <=> Acetyl-CoA + CO2 + NADH + H+ (R00209, EC 1.2.1.104). Catalysed by dihydrolipoyl dehydrogenase: lpdA.
- Pyruvate => Acetyl-CoA. 2 Reduced ferredoxin + Acetyl-CoA + CO2 + 2 H+ <=> 2 Oxidized ferredoxin + Pyruvate + CoA (R01196, EC 1.2.7.1, 1.2.7.11). Catalysed by pyruvate ferredoxin oxidoreductase alpha subunit: PERMA_0529; pyruvate ferredoxin oxidoreductase beta subunit: PERMA_0528; pyruvate ferredoxin oxidoreductase delta subunit: PERMA_0530; pyruvate ferredoxin oxidoreductase gamma subunit: PERMA_0531; 2-oxoglutarate/2-oxoacid ferredoxin oxidoreductase subunit alpha: PERMA_1135; 2-oxoglutarate/2-oxoacid ferredoxin oxidoreductase subunit beta: orB.
- 3-Methyl-2-oxobutanoic acid => 2-Methylpropanoyl-CoA. 3-Methyl-2-oxobutanoic acid + CoA + NAD+ <=> 2-Methylpropanoyl-CoA + CO2 + NADH + H+ (R01210, EC 1.2.1.25). Catalysed by dihydrolipoyl dehydrogenase: lpdA.
- 2-Oxobutanoate => Propanoyl-CoA. 2 Oxidized ferredoxin + 2-Oxobutanoate + CoA <=> 2 Reduced ferredoxin + Propanoyl-CoA + CO2 + 2 H+ (R01199, EC 1.2.7.1). Catalysed by pyruvate ferredoxin oxidoreductase alpha subunit: PERMA_0529; pyruvate ferredoxin oxidoreductase beta subunit: PERMA_0528; pyruvate ferredoxin oxidoreductase delta subunit: PERMA_0530; pyruvate ferredoxin oxidoreductase gamma subunit: PERMA_0531.
- 2-Oxobutanoate <=> (S)-2-Aminobutanoate. (S)-2-Aminobutanoate + 2-Oxoglutarate <=> 2-Oxobutanoate + L-Glutamate (R10991, EC 2.6.1.42). Catalysed by branched-chain amino acid aminotransferase: ilvE.
- (S)-3-Methyl-2-oxopentanoic acid => (S)-2-Methylbutanoyl-CoA. (S)-3-Methyl-2-oxopentanoic acid + CoA + NAD+ <=> (S)-2-Methylbutanoyl-CoA + CO2 + NADH + H+ (R03171, EC 1.2.1.25). Catalysed by dihydrolipoyl dehydrogenase: lpdA.
- Oxaloacetate <=> L-Aspartate. L-Aspartate + 2-Oxoglutarate <=> Oxaloacetate + L-Glutamate (R00355, EC 2.6.1.1). Catalysed by aspartate aminotransferase: PERMA_0163.
- alpha-Isopropylmalate => (2R,3S)-3-Isopropylmalate. (2R,3S)-3-Isopropylmalate <=> alpha-Isopropylmalate (R10170, EC 4.2.1.33). Catalysed by 3-isopropylmalate/(R)-2-methylmalate dehydratase large subunit: leuC; 3-isopropylmalate/(R)-2-methylmalate dehydratase small subunit: leuD.
- (2R,3S)-3-Isopropylmalate => 4-Methyl-2-oxopentanoate. (2R,3S)-3-Isopropylmalate + NAD+ <=> 4-Methyl-2-oxopentanoate + CO2 + NADH + H+ (R10052, EC 1.1.1.85). Catalysed by 3-isopropylmalate dehydrogenase: leuB.
- 4-Methyl-2-oxopentanoate <=> L-Leucine. L-Leucine + 2-Oxoglutarate <=> 4-Methyl-2-oxopentanoate + L-Glutamate (R01090, EC 2.6.1.42). Catalysed by branched-chain amino acid aminotransferase: ilvE.
- 4-Methyl-2-oxopentanoate => 3-Methylbutanoyl-CoA. 4-Methyl-2-oxopentanoate + CoA + NAD+ <=> 3-Methylbutanoyl-CoA + CO2 + NADH + H+ (R01651, EC 1.2.1.25). Catalysed by dihydrolipoyl dehydrogenase: lpdA.
- 2-(2'-Methylthio)ethylmalic acid <=> 3-(2'-Methylthio)ethylmalic acid (R08620, EC 4.2.1.170). Catalysed by 3-isopropylmalate/(R)-2-methylmalate dehydratase large subunit: leuC.
- Links 2-Oxo-5-methylthiopentanoic acid and Homomethionine. 2-Oxo-5-methylthiopentanoic acid + L-Amino acid <=> Homomethionine + 2-Oxo acid (R08622, EC 2.6.1.-). Catalysed by branched-chain amino acid aminotransferase: ilvE.
- 2-(3'-Methylthio)propylmalic acid <=> 3-(3'-Methylthio)propylmalic acid (R08624, EC 4.2.1.170). Catalysed by 3-isopropylmalate/(R)-2-methylmalate dehydratase large subunit: leuC.
- Links 2-Oxo-6-methylthiohexanoic acid and Dihomomethionine. 2-Oxo-6-methylthiohexanoic acid + L-Amino acid <=> Dihomomethionine + 2-Oxo acid (R08626, EC 2.6.1.-). Catalysed by branched-chain amino acid aminotransferase: ilvE.
- 2-(4'-Methylthio)butylmalic acid <=> 3-(4'-Methylthio)butylmalic acid (R08628, EC 4.2.1.170). Catalysed by 3-isopropylmalate/(R)-2-methylmalate dehydratase large subunit: leuC.
- 2-(5'-Methylthio)pentylmalic acid <=> 3-(5'-Methylthio)pentylmalic acid (R08634, EC 4.2.1.170). Catalysed by 3-isopropylmalate/(R)-2-methylmalate dehydratase large subunit: leuC.
- 2-(6'-Methylthio)hexylmalic acid <=> 3-(6'-Methylthio)hexylmalic acid (R08641, EC 4.2.1.170). Catalysed by 3-isopropylmalate/(R)-2-methylmalate dehydratase large subunit: leuC.
- 2-(7'-Methylthio)heptylmalic acid <=> 3-(7'-Methylthio)heptylmalic acid (R08645, EC 4.2.1.170). Catalysed by 3-isopropylmalate/(R)-2-methylmalate dehydratase large subunit: leuC.

[Modules complete in this genome]
- Valine/isoleucine biosynthesis, pyruvate => valine / 2-oxobutanoate => isoleucine (M00019)
- Ornithine biosynthesis, glutamate => ornithine (M00028)
- Citrate cycle, first carbon oxidation, oxaloacetate => 2-oxoglutarate (M00010)
- Leucine biosynthesis, 2-oxoisovalerate => 2-oxoisocaproate (M00432)
- Pyruvate oxidation, pyruvate => acetyl-CoA (M00307)
